Generated by homology with MetaCyc database (JunGeng/Microbiota-D3): gallate degradation III (anaerobic)
Organism: Roseburia intestinalis
4 reactions and 4 genes.

reaction | equation | compartment | EC | gene rule | PMID
acetate kinase | acetate + ATP ⇌ acetyl phosphate + ADP | system | 2.7.2.1 | WP_006858548.1 | -
phosphate acetyltransferase;phosphotransacetylase | acetyl-CoA + phosphate ⇌ acetyl phosphate + CoA | system | 2.3.1.8 | WP_015561558.1 | -
butyryl-CoA dehydrogenase;butanoyl-CoA dehydrogenase | butanoyl-CoA + ETF-Oxidized + H+ ⇌ crotonyl-CoA + ETF-Reduced | system | 1.3.8.1 | WP_006855164.1 | 13130521, 13319294, 13130522, 7601336
crotonyl-CoA hydratase;(S)-3-hydroxybutanoyl-CoA hydratase;crotonase;(S)-3-hydroxybutanoyl-CoA hydro-lyase (crotonoyl-CoA-forming);3-hydroxybutyryl-CoA dehydratase | (S)-3-hydroxybutanoyl-CoA ⇌ crotonyl-CoA + H2O | system | 4.2.1.150 | WP_006855857.1 | -